Pyruvate metabolism in an organism or community that the file does not name
Subsystem of PstKB (ampinzonv/PstKB), a genome-scale metabolic model of an organism or community that the file does not name. It holds 5 reactions and 2 genes.
The model file names no subsystems; reactions are grouped by the subsystem or pathway that their identifiers have in BiGG, VMH, KEGG or MetaCyc, so a group may be only a fragment of its pathway.

reaction | equation | compartment | EC | gene rule | PMID
(S)-malate:NAD+ oxidoreductase (decarboxylating)_m0 | NAD + L-Malate → NADH + CO2 + Pyruvate | m0 | 1.1.1.38, 1.1.1.39 | - | -
(S)-Malate:NADP+ oxidoreductase(oxaloacetate-decarboxylating) | NADP + L-Malate → CO2 + NADPH + Pyruvate | d0 | 1.1.1.40 | G_LOC102603300 [LOC102603300] and G_LOC102580952 [LOC102580952] | -
ATP:pyruvate,phosphate phosphotransferase_d0 | Phosphate + ATP + Pyruvate → PPi + 2 H+ + AMP + Phosphoenolpyruvate | d0 | 2.7.9.1 | - | -
acetyl-CoA:glyoxylate C-acetyltransferase (thioester-hydrolysing, carboxymethyl-forming) | H2O + Acetyl-CoA + Glyoxalate → H+ + CoA + L-Malate | cytosol | 2.3.3.9, 4.1.3.2 | - | -
(S)-Malate:NADP+ oxidoreductase(oxaloacetate-decarboxylating) | NADP + L-Malate → NADPH + CO2 + Pyruvate | cytosol | 1.1.1.40 | G_LOC102603300 [LOC102603300] and G_LOC102580952 [LOC102580952] | -